Reactions with no subsystem in an organism or community that the file does not name (part 3 of 15)
Subsystem of gmx (ericamanga/SoybeanSeedModel), a genome-scale metabolic model of an organism or community that the file does not name. It holds 2619 reactions and 6079 genes.

- indole-3-acetate + ATP + L-Tryptophan -> H+ + diphosphate + AMP + indole-3-acetyl-tryptophan in the cytosol. RXN-10433, encoded by GLYMA.02G154600 or GLYMA.17G165500 or GLYMA.10G019700 or GLYMA.05G101300 or GLYMA.17G165300 or GLYMA.02G125600 or GLYMA.11G051600 or GLYMA.01G190600 or GLYMA.12G103500 or GLYMA.06G301000 or GLYMA.06G260800 or GLYMA.13G304000 or GLYMA.12G197800 or GLYMA.12G141000 or GLYMA.13G284600 or GLYMA.12G216700.
- indole-3-acetate + ATP + L-proline -> H+ + diphosphate + AMP + indole-3-acetyl-proline in the cytosol. RXN-10434, encoded by GLYMA.17G165500.
- indole-3-acetate + L-ALPHA-ALANINE_c + ATP -> H+ + diphosphate + AMP + indole-3-acetyl-alanine in the cytosol. RXN-2944, encoded by GLYMA.02G154600 or GLYMA.10G019700 or GLYMA.12G103500 or GLYMA.06G301000 or GLYMA.06G260800 or GLYMA.13G304000 or GLYMA.12G197800 or GLYMA.12G141000 or GLYMA.13G284600 or GLYMA.12G216700.
- H2O + indole-3-acetyl-alanine -> indole-3-acetate + L-ALPHA-ALANINE_c in the cytosol. IAA-Ala conjugate hydrolase, encoded by GLYMA.07G013200 or GLYMA.08G197100 or GLYMA.07G013100 or GLYMA.08G197300 or GLYMA.08G196800 or GLYMA.18G132000 or GLYMA.08G197000 or GLYMA.08G292000 or GLYMA.08G197200 or GLYMA.15G022300 or GLYMA.13G352400 or GLYMA.07G013300 or GLYMA.08G196900.
- indole-3-acetate + ATP + L-Leucine -> H+ + diphosphate + AMP + indole-3-acetyl-leucine in the cytosol. RXN-2945, encoded by GLYMA.17G165500.
- H2O + indole-3-acetyl-leucine -> indole-3-acetate + L-Leucine in the cytosol. IAA-Leu conjugate hydrolase, encoded by GLYMA.04G226600.
- indole-3-acetate + ATP + L-aspartate -> H+ + diphosphate + AMP + indole-3-acetyl-L-aspartate in the cytosol. RXN-2946, encoded by GLYMA.02G154600 or GLYMA.17G165500 or GLYMA.10G019700 or GLYMA.05G101300 or GLYMA.17G165300 or GLYMA.02G125600 or GLYMA.11G051600 or GLYMA.01G190600 or GLYMA.12G103500 or GLYMA.06G301000 or GLYMA.06G260800 or GLYMA.13G304000 or GLYMA.12G197800 or GLYMA.12G141000 or GLYMA.13G284600 or GLYMA.12G216700.
- L-glutamate + indole-3-acetate + ATP -> H+ + diphosphate + AMP + indole-3-acetyl-glutamate in the cytosol. RXN-2947, encoded by GLYMA.02G154600 or GLYMA.17G165500 or GLYMA.10G019700 or GLYMA.05G101300 or GLYMA.17G165300 or GLYMA.02G125600 or GLYMA.11G051600 or GLYMA.01G190600 or GLYMA.12G103500 or GLYMA.06G301000 or GLYMA.06G260800 or GLYMA.13G304000 or GLYMA.12G197800 or GLYMA.12G141000 or GLYMA.13G284600 or GLYMA.12G216700.
- indole-3-acetate + ATP + L-glutamine -> H+ + diphosphate + AMP + indole-3-acetyl-glutamine in the cytosol. RXN-2948, encoded by GLYMA.17G165500 or GLYMA.02G154600 or GLYMA.10G019700 or GLYMA.12G103500 or GLYMA.06G301000 or GLYMA.06G260800 or GLYMA.13G304000 or GLYMA.12G197800 or GLYMA.12G141000 or GLYMA.13G284600 or GLYMA.12G216700.
- L-Valine + indole-3-acetate + ATP -> H+ + diphosphate + AMP + indole-3-acetyl-valine in the cytosol. RXN-9083, encoded by GLYMA.05G101300 or GLYMA.17G165300 or GLYMA.02G125600 or GLYMA.11G051600 or GLYMA.01G190600 or GLYMA.12G103500 or GLYMA.06G301000 or GLYMA.06G260800 or GLYMA.13G304000 or GLYMA.12G197800 or GLYMA.12G141000 or GLYMA.13G284600 or GLYMA.12G216700.
- indole-3-acetate + L-Phenylalanine + ATP -> H+ + diphosphate + AMP + indole-3-acetyl-phenylalanine in the cytosol. RXN-9084, encoded by GLYMA.02G154600 or GLYMA.17G165500 or GLYMA.10G019700 or GLYMA.05G101300 or GLYMA.17G165300 or GLYMA.02G125600 or GLYMA.11G051600 or GLYMA.01G190600 or GLYMA.12G103500 or GLYMA.06G301000 or GLYMA.06G260800 or GLYMA.13G304000 or GLYMA.12G197800 or GLYMA.12G141000 or GLYMA.13G284600 or GLYMA.12G216700.
- S-adenosyl-L-methionine + indole-3-acetate -> S-adenosyl-L-homocysteine + methyl (indol-3-yl)acetate in the cytosol. RXN-9825, encoded by GLYMA.14G018100 or GLYMA.08G322300 or GLYMA.18G089800 or GLYMA.02G295300.
- H2O + methyl (indol-3-yl)acetate -> H+ + indole-3-acetate + methanol in the cytosol. RXN-10711, encoded by GLYMA.04G223700 or GLYMA.06G141200 or GLYMA.02G219700 or GLYMA.08G247700.
- methanol + anthraniloyl-CoA -> coenzyme A + O-methyl anthranilate in the cytosol. RXN-14835, encoded by GLYMA.01G152000.
- H+ + ATP + L-Leucine + LEU-tRNAs_c -> diphosphate + AMP + L-leucyl-tRNAleu in the cytosol. LEUCINE--TRNA-LIGASE-RXN, encoded by GLYMA.07G263100 or GLYMA.11G034100 or GLYMA.01G208100 or GLYMA.17G010800.
- L-leucyl-tRNAleu + Protein-polymerisation-cost_c + Protein-processing-cost_c + Protein-tranlocation-cost_c -> LEU-tRNAs_c in the cytosol. pLEU_biomass, no gene assigned.
- H+ + L-ALPHA-ALANINE_c + pimeloyl-CoA -> CO2 + coenzyme A + 8-amino-7-oxononanoate in the cytosol. 7KAPSYN-RXN, encoded by GLYMA.13G111300 or GLYMA.04G130900 or GLYMA.06G316900.
- S-adenosyl-L-methionine + 8-amino-7-oxononanoate <-> 7,8-diaminopelargonate + S-adenosyl-4-methylthio-2-oxobutanoate in the cytosol. DAPASYN-RXN, encoded by GLYMA.13G094700.
- CO2 + ATP + 7,8-diaminopelargonate -> 3 H+ + phosphate + ADP + dethiobiotin in the cytosol. DETHIOBIOTIN-SYN-RXN, encoded by GLYMA.13G094700.
- H+ + L-ALPHA-ALANINE_c + ATP + ALA-tRNAs_c -> diphosphate + AMP + L-alanyl-tRNAala in the cytosol. ALANINE--TRNA-LIGASE-RXN, encoded by GLYMA.17G026200 or GLYMA.07G247900 or GLYMA.06G001100 or GLYMA.12G027800 or GLYMA.04G001600 or GLYMA.11G102100.
- L-alanyl-tRNAala + Protein-polymerisation-cost_c + Protein-processing-cost_c + Protein-tranlocation-cost_c -> ALA-tRNAs_c in the cytosol. pALA_biomass, no gene assigned.
- H+ + L-ALPHA-ALANINE_c + a pimeloyl-[acp] -> CO2 + a holo-[acyl-carrier protein] + 8-amino-7-oxononanoate in the cytosol. RXN-11484, encoded by GLYMA.13G111300 or GLYMA.04G130900 or GLYMA.06G316900.
- a holo-[acyl-carrier protein] + ATP + malonate -> a malonyl-[acp] + diphosphate + AMP in the cytosol. RXN-12360, no gene assigned.
- H+ + a malonyl-[acp] + a palmitoleoyl-[acp] -> CO2 + a holo-[acyl-carrier protein] + a 3-oxo-cis-vaccenoyl-[acp] in the cytosol. 2.3.1.179-RXN, encoded by GLYMA.17G047000 or GLYMA.13G112700 or GLYMA.15G181500.
- H+ + NADPH + a 3-oxo-cis-vaccenoyl-[acp] -> NADP+ + a (R)-3-hydroxy-cis-vaccenoyl-[acp] in the cytosol. 3-oxo-cis-vaccenoyl-[acyl-carrier protein] reductase, no gene assigned.
- a (R)-3-hydroxy-cis-vaccenoyl-[acp] -> H2O + a cis-vaccen-2-enoyl-[acp] in the cytosol. 3-hydroxy-cis-vaccenoyl-[acyl-carrier protein] dehydratase, no gene assigned.
- H+ + NADH + a cis-vaccen-2-enoyl-[acp] -> NAD + a cis-vaccenoyl-[acp] in the cytosol. RXN-9558, no gene assigned.
- H2O + a cis-vaccenoyl-[acp] -> H+ + a holo-[acyl-carrier protein] + cis-vaccenate in the cytosol. RXN-9555, no gene assigned.
- a holo-[acyl-carrier protein] + ATP + octanoate -> diphosphate + AMP + an octanoyl-[acp] in the cytosol. RXN-5741, encoded by GLYMA.05G151200 or GLYMA.11G254100.
- 2 H+ + 2 a malonyl-[acp] -> 2 CO2 + a holo-[acyl-carrier protein] + an acetoacetyl-[acp] in the cytosol. RXN-12361, encoded by GLYMA.13G128000 or GLYMA.19G061000 or GLYMA.10G041100.
- 3 H+ + 2 NADPH + a malonyl-[acp] + a 3-oxo-hexanoyl-[acp] -> 2 NADP+ + CO2 + H2O + a holo-[acyl-carrier protein] + a 3-oxo-octanoyl-[acp] in the cytosol. RXN-14972, no gene assigned.
- 2 H+ + 2 NADPH + a 3-oxo-octanoyl-[acp] -> 2 NADP+ + H2O + octanoyl-ACP in the cytosol. RXN-14973, no gene assigned.
- H+ + a malonyl-[acp] + a palmitoyl-[acp] -> CO2 + a holo-[acyl-carrier protein] + a 3-oxo-stearoyl-[acp] in the cytosol. RXN3O-1803, no gene assigned.
- H+ + NADPH + a 3-oxo-stearoyl-[acp] -> NADP+ + a (R)-3-hydroxystearoyl-[acp] in the cytosol. 3-oxo-stearoyl-[acyl-carrier protein] reductase, no gene assigned.
- a (R)-3-hydroxystearoyl-[acp] -> H2O + a trans-octadec-2-enoyl-[acp] in the cytosol. 3-hydroxystearoyl-[acyl-carrier protein] dehydratase, no gene assigned.
- pyruvate + L-Tyrosine <-> 4-hydroxyphenylpyruvate + L-ALPHA-ALANINE_c in the cytosol. RXN3O-4157, encoded by GLYMA.01G027400 or GLYMA.02G037600.
- pyruvate + L-Serine <-> L-ALPHA-ALANINE_c + hydroxypyruvate in the cytosol. SERINE--PYRUVATE-AMINOTRANSFERASE-RXN, encoded by GLYMA.10G122900 or GLYMA.08G302600 or GLYMA.18G116900.
- H+ + NADH + hydroxypyruvate -> NAD + Glycerate in the cytosol. GLYCERATE-DEHYDROGENASE-RXN, encoded by GLYMA.10G281400 or GLYMA.20G107800 or GLYMA.18G237800 or GLYMA.09G255200.
- NADP+ + Glycerate -> H+ + NADPH + tartronate semialdehyde in the cytosol. TSA-REDUCT-RXN, encoded by GLYMA.05G169300 or GLYMA.08G033400 or GLYMA.05G226700.
- NAD + Glycerate -> H+ + NADH + tartronate semialdehyde in the cytosol. TSA_REDUCT_RXN_NAD_c, encoded by GLYMA.05G169300 or GLYMA.08G033400 or GLYMA.05G226700.
- H+ + NADPH + hydroxypyruvate -> NADP+ + Glycerate in the cytosol. HYDROXYPYRUVATE_REDUCTASE_RXN_NADP_c, encoded by GLYMA.07G081800 or GLYMA.04G110700 or GLYMA.07G082100 or GLYMA.03G020000 or GLYMA.03G019900 or GLYMA.07G082000 or GLYMA.10G281400 or GLYMA.08G205000 or GLYMA.20G107800 or GLYMA.07G081900 or GLYMA.07G019900 or GLYMA.18G237800 or GLYMA.09G255200 or GLYMA.13G349100.
- 4-hydroxyphenylpyruvate + oxygen -> CO2 + homogentisate in the cytosol. 4-HYDROXYPHENYLPYRUVATE-DIOXYGENASE-RXN, encoded by GLYMA.14G180200 or GLYMA.02G284600 or GLYMA.14G030400.
- oxygen + homogentisate -> H+ + 4-maleyl-acetoacetate in the cytosol. HOMOGENTISATE-12-DIOXYGENASE-RXN, encoded by GLYMA.06G234200 or GLYMA.06G233800 or GLYMA.12G158600.
- 4-maleyl-acetoacetate -> 4-fumaryl-acetoacetate in the cytosol. MALEYLACETOACETATE_ISOMERASE_RXN_c, no gene assigned.
- H2O + 4-fumaryl-acetoacetate -> H+ + acetoacetate + fumarate in the cytosol. FUMARYLACETOACETASE-RXN, encoded by GLYMA.03G084900 or GLYMA.09G010000 or GLYMA.15G114300.
- H2O + fumarate -> (S)-malate in the cytosol. FUMHYDR-RXN, encoded by GLYMA.11G155200 or GLYMA.02G015800 or GLYMA.10G016200 or GLYMA.02G015700.
- NAD + (S)-malate -> NADH + CO2 + pyruvate in the cytosol. 1.1.1.39-RXN, encoded by GLYMA.10G130600 or GLYMA.20G081400 or GLYMA.09G262900 or GLYMA.03G014600 or GLYMA.18G229300 or GLYMA.07G074700 or GLYMA.03G102900 or GLYMA.05G091000.
- H+ + pyruvate -> CO2 + Acetaldehyde in the cytosol. RXN-6161, no gene assigned.
- NAD + Ethanol <-> H+ + NADH + Acetaldehyde in the cytosol. ethanol dehydrogenase, no gene assigned.
- oxygen + H2O + Acetaldehyde -> H+ + hydrogen peroxide + Acetate in the cytosol. RXN-8092, no gene assigned.
- Acetaldehyde + norfuraneol -> H2O + (2E)-2-ethylidene-4-hydroxy-5-methyl-3(2H)-furanone in the cytosol. RXN-9560, no gene assigned.
- H+ + NADPH + (2E)-2-ethylidene-4-hydroxy-5-methyl-3(2H)-furanone -> NADP+ + homofuraneol in the cytosol. RXN-9564, encoded by GLYMA.19G008700 or GLYMA.19G008300 or GLYMA.19G008500 or GLYMA.19G008600 or GLYMA.16G073600.
- NADP+ + H2O + Acetaldehyde -> 2 H+ + NADPH + Acetate in the cytosol. RXN0-3962, no gene assigned.
- NAD + H2O + Acetaldehyde -> 2 H+ + NADH + Acetate in the cytosol. acetaldehyde dehydrogenase (NAD+), encoded by GLYMA.17G091000 or GLYMA.01G031500 or GLYMA.06G183900 or GLYMA.19G010800 or GLYMA.04G181100 or GLYMA.18G137300 or GLYMA.08G288000 or GLYMA.02G034000 or GLYMA.13G170600.
- 4 pyruvate + 3 cadaverine -> H+ + 3 H2O + 4 L-ALPHA-ALANINE_c + 17-oxosparteine in the cytosol. RXN-8688, no gene assigned.
- 17-oxosparteine -> lupanine in the cytosol. RXN-8692, no gene assigned.
- NAD + (S)-malate <-> H+ + NADH + Oxaloacetate in the cytosol. MALATE-DEH-RXN, encoded by GLYMA.05G026300 or GLYMA.07G113600 or GLYMA.12G159300 or GLYMA.06G231500 or GLYMA.11G043900 or GLYMA.13G104800 or GLYMA.07G185400 or GLYMA.02G005500 or GLYMA.08G063800 or GLYMA.10G006500 or GLYMA.17G100600 or GLYMA.01G197700 or GLYMA.01G197700 or GLYMA.17G100600 or GLYMA.10G006500 or GLYMA.08G063800 or GLYMA.02G005500 or GLYMA.07G185400 or GLYMA.13G104800 or GLYMA.11G043900 or GLYMA.06G231500 or GLYMA.12G159300 or GLYMA.07G113600 or GLYMA.05G026300.
- ATP + Oxaloacetate -> CO2 + ADP + phosphoenolpyruvate in the cytosol. PEPCARBOXYKIN-RXN, encoded by GLYMA.03G251400 or GLYMA.04G089700 or GLYMA.01G019200 or GLYMA.09G100400 or GLYMA.06G091500 or GLYMA.01G097400 or GLYMA.09G203500 or GLYMA.08G273100.
- H2O + phosphoenolpyruvate -> pyruvate + phosphate in the cytosol. PHOSPHOENOLPYRUVATE-PHOSPHATASE-RXN, encoded by GLYMA.09G229200 or GLYMA.13G161900 or GLYMA.17G109400 or GLYMA.06G028100 or GLYMA.12G007500 or GLYMA.06G028200.
- Oxaloacetate + L-arogenate <-> L-aspartate + prephenate in the cytosol. PREPHENATE-ASP-TRANSAMINE-RXN, encoded by GLYMA.08G138800 or GLYMA.11G238300 or GLYMA.11G238200 or GLYMA.05G181000 or GLYMA.18G019100 or GLYMA.18G177700.
- H+ + ATP + L-aspartate + ASP-tRNAs_c -> diphosphate + AMP + L-aspartyl-tRNAasp in the cytosol. ASPARTATE--TRNA-LIGASE-RXN, encoded by GLYMA.08G043900 or GLYMA.05G236700 or GLYMA.14G101500 or GLYMA.17G223600.
- L-aspartyl-tRNAasp + Protein-polymerisation-cost_c + Protein-processing-cost_c + Protein-tranlocation-cost_c -> ASP-tRNAs_c in the cytosol. pASP_biomass, no gene assigned.
- L-aspartate <-> D-aspartate in the cytosol. ASPARTATE-RACEMASE-RXN, encoded by GLYMA.05G008200 or GLYMA.15G010100 or GLYMA.13G363700 or GLYMA.17G116500.
- chorismate <-> prephenate in the cytosol. CHORISMATEMUT-RXN, encoded by GLYMA.02G113000 or GLYMA.13G059400 or GLYMA.01G054500 or GLYMA.17G222700 or GLYMA.08G241000 or GLYMA.19G027100 or GLYMA.02G113100 or GLYMA.04G061100 or GLYMA.06G061700 or GLYMA.14G102700.
- H+ + prephenate -> CO2 + H2O + 2-oxo-3-phenylpropanoate in the cytosol. PREPHENATEDEHYDRAT-RXN, encoded by GLYMA.19G053000 or GLYMA.12G193000 or GLYMA.12G072500 or GLYMA.U021400 or GLYMA.09G004200 or GLYMA.17G012600.
- H+ + 2-oxo-3-phenylpropanoate -> CO2 + phenylacetaldehyde in the cytosol. PHENYLPYRUVATE_DECARBOXYLASE_RXN_c, no gene assigned.
- NAD + H2O + phenylacetaldehyde -> 2 H+ + NADH + phenylacetate in the cytosol. PHENDEHYD-RXN, encoded by GLYMA.17G091000 or GLYMA.01G031500 or GLYMA.19G010800 or GLYMA.18G137300 or GLYMA.08G288000 or GLYMA.02G034000 or GLYMA.13G170600.
- H+ + NADPH + phenylacetaldehyde -> NADP+ + 2-phenylethanol in the cytosol. phenylacetaldehyde reductase, encoded by GLYMA.12G019700.
- 2-phenylethanol + benzoyl-CoA -> coenzyme A + phenylethylbenzoate in the cytosol. RXN-11265, encoded by GLYMA.10G000300 or GLYMA.19G242000 or GLYMA.02G001100 or GLYMA.10G159600.
- H+ + NADH + phenylacetaldehyde -> NAD + 2-phenylethanol in the cytosol. RXN_7700_c, no gene assigned.
- 2-oxo-3-phenylpropanoate <-> enol-phenylpyruvate in the cytosol. PHENYLPYRUVATE-TAUTOMERASE-RXN, encoded by GLYMA.13G100900 or GLYMA.01G126000 or GLYMA.18G207400 or GLYMA.03G046300 or GLYMA.18G207200 or GLYMA.03G046200 or GLYMA.01G126200 or GLYMA.18G207300 or GLYMA.07G156500.
- 2-oxoglutarate + L-Phenylalanine <-> L-glutamate + 2-oxo-3-phenylpropanoate in the cytosol. L-phenylalanine aminotransferase, no gene assigned.
- L-glutamate + ATP + P-AMINO-BENZOATE_c -> H+ + diphosphate + AMP + p-aminobenzoyl glutamate in the cytosol. RXN-10884, encoded by GLYMA.15G195300 or GLYMA.03G149400.
- L-glutamate + ATP + vanillate -> H+ + diphosphate + AMP + N-vanillate-L-glutamate in the cytosol. RXN-10885, encoded by GLYMA.15G195300 or GLYMA.03G149400.
- L-glutamate + ATP + benzoate -> H+ + diphosphate + AMP + N-benzoyl-L-glutamate in the cytosol. RXN-10886, encoded by GLYMA.15G195300 or GLYMA.03G149400.
- L-glutamate + 4-hydroxybenzoate + ATP -> H+ + diphosphate + AMP + N-(4-hydroxybenzoyl)-L-glutamate in the cytosol. RXN-10887, encoded by GLYMA.15G195300 or GLYMA.03G149400.
- H2O + 2 an oxidized ferredoxin + L-glutamate -> 2 H+ + 2-oxoglutarate + 2 a reduced ferredoxin + ammonium in the cytosol. RXN-12878, encoded by GLYMA.03G128300 or GLYMA.19G130800.
- oxygen + 2-oxoglutarate + (6S)-hydroxyhyoscyamine -> H+ + CO2 + succinate + H2O + scopolamine in the cytosol. 6-BETA-HYDROXYHYOSCYAMINE-EPOXIDASE-RXN, encoded by GLYMA.18G273200 or GLYMA.13G052800 or GLYMA.19G034000 or GLYMA.10G036100 or GLYMA.08G250400.
- 2-oxoglutarate + H2O + acetyl-CoA -> H+ + coenzyme A + (2R)-homocitrate in the cytosol. HOMOCITRATE-SYNTHASE-RXN, encoded by GLYMA.13G024600 or GLYMA.U013100 or GLYMA.19G120500 or GLYMA.13G024900 or GLYMA.U013200 or GLYMA.13G024700 or GLYMA.03G005700 or GLYMA.13G025200 or GLYMA.19G120600 or GLYMA.19G120400.
- (2R)-homocitrate -> H2O + cis-homoaconitate in the cytosol. RXN3O-1983, no gene assigned.
- NADP+ + D-threo-isocitrate <-> NADPH + CO2 + 2-oxoglutarate in the cytosol. ISOCITDEH-RXN, encoded by GLYMA.02G241200 or GLYMA.08G160500 or GLYMA.05G005300 or GLYMA.15G266700 or GLYMA.19G005100 or GLYMA.14G211000.
- oxygen + 2-oxoglutarate + leucopelargonidin -> H+ + CO2 + succinate + 2 H2O + pelargonidin in the cytosol. LEUCPEL-RXN, no gene assigned.
- UDP-alpha;-D-glucose + pelargonidin -> UDP + pelargonidin-3-O-beta;-D-glucoside in the cytosol. PELUDP-RXN, no gene assigned.
- UDP-alpha;-D-glucose + pelargonidin-3-O-beta;-D-glucoside -> H+ + UDP + pelargonidin-3,5-di-O-beta;-D-glucoside in the cytosol. RXN-7828, no gene assigned.
- caffeoyl-CoA + pelargonidin-3,5-di-O-beta;-D-glucoside -> coenzyme A + pelargonidin-3,5-diglucoside-5-O-caffeoylglucoside in the cytosol. RXN-7842, encoded by GLYMA.19G039600 or GLYMA.19G069500.
- 4-coumaryl-CoA + pelargonidin-3,5-di-O-beta;-D-glucoside -> coenzyme A + pelargonidin-3,5-diglucoside-5-O-p-coumaroylglucoside in the cytosol. anthocyanin 5-(6'''-hydroxycinnamoyltransferase), encoded by GLYMA.19G039600 or GLYMA.19G069500.
- caffeoyl-CoA + pelargonidin-3,5-di-O-beta;-D-glucoside -> coenzyme A + bisdemalonylsalvianin in the cytosol. RXN-8138, encoded by GLYMA.06G041200.
- malonyl-CoA + bisdemalonylsalvianin -> coenzyme A + monodemalonylsalvianin in the cytosol. 2.3.1.172-RXN, no gene assigned.
- malonyl-CoA + monodemalonylsalvianin -> coenzyme A + salvianin in the cytosol. pelargonidin 3-O-(6-caffeoylglucoside) 5-O-(6-O-malonylglucoside) 4'''-malonyltransferase, no gene assigned.
- pelargonidin-3-O-beta;-D-glucoside + UDP-L-rhamnose -> H+ + UDP + pelargonidin-3-O-rutinoside in the cytosol. RXN-7830, no gene assigned.
- UDP-D-glucose + pelargonidin-3-O-rutinoside -> H+ + UDP + pelargonidin-3-O-rutinoside-5-O-beta;-D-glucoside in the cytosol. cyanidin-3-rhamnosylglucoside 5-O-glucosyltransferase, no gene assigned.
- malonyl-CoA + pelargonidin-3-O-beta;-D-glucoside -> coenzyme A + pelargonidin-3-O-(6"-O-malonyl-beta;-D-glucoside) in the cytosol. anthocyanin 6''-O-malonyltransferase, encoded by GLYMA.12G200000.
- caffeoyl-CoA + pelargonidin-3-O-beta;-D-glucoside -> coenzyme A + pelargonidin 3-O-beta;-D-caffeoylglucoside in the cytosol. RXN-7997, encoded by GLYMA.06G041200.
- UDP-alpha;-D-glucose + pelargonidin 3-O-beta;-D-caffeoylglucoside -> H+ + bisdemalonylsalvianin + UDP in the cytosol. RXN-8140, no gene assigned.
- 4-coumaryl-CoA + pelargonidin-3-O-beta;-D-glucoside -> coenzyme A + pelargonidin 3-O-beta;-D-p-coumaroylglucoside in the cytosol. RXN-7998, encoded by GLYMA.06G041200.
- UDP-alpha;-D-glucose + pelargonidin-3-O-beta;-D-glucoside -> H+ + UDP + pelargonidin 3-O-sophoroside in the cytosol. RXN-8177, encoded by GLYMA.12G131900 or GLYMA.12G132500 or GLYMA.13G289100 or GLYMA.13G289200 or GLYMA.12G120200 or GLYMA.12G212700 or GLYMA.18G085800 or GLYMA.12G212600 or GLYMA.13G254700 or GLYMA.06G285700 or GLYMA.13G289000 or GLYMA.08G332500.
- oxygen + 2-oxoglutarate + (2S)-naringenin -> CO2 + succinate + (+)-dihydrokaempferol in the cytosol. Naringenin 3-dioxygenase, encoded by GLYMA.07G179800 or GLYMA.07G150900 or GLYMA.18G201900.
- H+ + NADPH + (+)-dihydrokaempferol -> NADP+ + leucopelargonidin in the cytosol. DIHYDROKAEMPFEROL-4-REDUCTASE-RXN, encoded by GLYMA.12G215800 or GLYMA.14G072800 or GLYMA.17G252200 or GLYMA.06G265700 or GLYMA.17G252300 or GLYMA.12G137000 or GLYMA.17G173200 or GLYMA.14G072700 or GLYMA.13G285700 or GLYMA.02G158700 or GLYMA.14G072900 or GLYMA.11G110000 or GLYMA.11G205000.
- H+ + NADPH + leucopelargonidin -> NADP+ + H2O + afzelechin in the cytosol. RXN-1481, no gene assigned.
- NADPH + oxygen + (+)-dihydrokaempferol -> NADP+ + H2O + (+)-taxifolin in the cytosol. (+)-dihydrokaempferol 3'-hydroxylase, encoded by GLYMA.02G119600 or GLYMA.05G147100 or GLYMA.08G104100.
- H+ + NADPH + oxygen + (+)-taxifolin -> NADP+ + H2O + dihydromyricetin in the cytosol. (+)-taxifolin 5'-hydroxylase, no gene assigned.
- oxygen + 2-oxoglutarate + dihydromyricetin -> CO2 + succinate + H2O + myricetin in the cytosol. RXN-8450, no gene assigned.
- S-adenosyl-L-methionine + myricetin -> H+ + S-adenosyl-L-homocysteine + laricitrin in the cytosol. myricetin O-methyltransferase, encoded by GLYMA.07G127700.
- S-adenosyl-L-methionine + laricitrin -> H+ + S-adenosyl-L-homocysteine + syringetin in the cytosol. laricitrin O-methyltransferase, encoded by GLYMA.07G127700.
- oxygen + 2-oxoglutarate + (+)-taxifolin -> CO2 + succinate + H2O + quercetin in the cytosol. RXN-527, encoded by GLYMA.07G179800.
- 3-phosphoadenylylsulfate + quercetin -> H+ + quercetin 3-sulfate + adenosine 3',5'-bisphosphate in the cytosol. FLAVONOL-3-SULFOTRANSFERASE-RXN, encoded by GLYMA.08G270000.
- H2O + adenosine 3',5'-bisphosphate -> phosphate + AMP in the cytosol. 325-BISPHOSPHATE-NUCLEOTIDASE-RXN, encoded by GLYMA.05G132200 or GLYMA.08G086800 or GLYMA.06G229100 or GLYMA.12G157700 or GLYMA.13G247100 or GLYMA.15G068800 or GLYMA.13G185200 or GLYMA.06G249500 or GLYMA.13G244900 or GLYMA.12G148400 or GLYMA.15G066900 or GLYMA.07G191500.
- 3-phosphoadenylylsulfate + quercetin 3-sulfate -> H+ + quercetin-3,3'-bissulfate + adenosine 3',5'-bisphosphate in the cytosol. 2.8.2.26-RXN, no gene assigned.
- 3-phosphoadenylylsulfate + quercetin-3,3'-bissulfate -> adenosine 3',5'-bisphosphate + quercetin 3,3',7-trissulfate in the cytosol. 2.8.2.28-RXN, no gene assigned.
- 3-phosphoadenylylsulfate + quercetin 3,3',7-trissulfate -> H+ + adenosine 3',5'-bisphosphate + quercetin 3, 3', 4', 7-tetrasulfate in the cytosol. RXN-10132, no gene assigned.
- 3-phosphoadenylylsulfate + quercetin 3-sulfate -> H+ + adenosine 3',5'-bisphosphate + quercetin-3,4'-bissulfate in the cytosol. 2.8.2.27-RXN, no gene assigned.
- 3-phosphoadenylylsulfate + quercetin-3,4'-bissulfate -> adenosine 3',5'-bisphosphate + quercetin 3, 4', 7-trisulfate in the cytosol. RXN-10130, no gene assigned.
- 3-phosphoadenylylsulfate + quercetin 3, 4', 7-trisulfate -> H+ + adenosine 3',5'-bisphosphate + quercetin 3, 3', 4', 7-tetrasulfate in the cytosol. RXN-10131, no gene assigned.
- S-adenosyl-L-methionine + quercetin -> H+ + S-adenosyl-L-homocysteine + 3-O-methylquercetin in the cytosol. QUERCETIN-3-O-METHYLTRANSFERASE-RXN, no gene assigned.
- UDP-D-glucose + quercetin -> H+ + UDP + quercetin 3'-O-glucoside in the cytosol. RXN-10787, encoded by GLYMA.16G176000 or GLYMA.09G128400.
- UDP-alpha;-D-glucose + quercetin -> H+ + UDP + quercetin 4'-O-glucoside in the cytosol. quercetin-4'-O-glucosyltransferase, encoded by GLYMA.09G128400 or GLYMA.16G176000.
- H+ + NADPH + oxygen + quercetin -> NADP+ + H2O + quercetagetin in the cytosol. flavonol 6-monooxygenase, no gene assigned.
- UDP-alpha;-D-glucose + quercetagetin -> H+ + UDP + quercetagetin 7-O-glucoside in the cytosol. quercetagetin 7-O-glucosyltransferase, no gene assigned.
- S-adenosyl-L-methionine + quercetagetin 7-O-glucoside -> H+ + S-adenosyl-L-homocysteine + patulitrin in the cytosol. quercetagetin 7-glucoside 6-O-methyltransferase, no gene assigned.
- S-adenosyl-L-methionine + quercetagetin -> H+ + S-adenosyl-L-homocysteine + patuletin in the cytosol. quercetagetin 6-O-methyltransferase, encoded by GLYMA.07G127700.
- UDP-alpha;-D-glucose + patuletin -> H+ + UDP + patulitrin in the cytosol. patuletin 7-O-glucosyltransferase, no gene assigned.
- S-adenosyl-L-methionine + patuletin -> H+ + S-adenosyl-L-homocysteine + eupatolitin in the cytosol. patuletin 7-O-methyltransferase, no gene assigned.
- UDP-alpha;-D-glucose + eupatolitin -> UDP + eupatolitin 3-glucoside in the cytosol. eupatolitin 3-O-glucosyltransferase, no gene assigned.
- UDP-L-rhamnose + eupatolitin -> UDP + eupatolin in the cytosol. eupatolitin 3-O-rhamnosyltransferase, no gene assigned.
- S-adenosyl-L-methionine + patuletin -> H+ + S-adenosyl-L-homocysteine + quercetagetin 3',6-dimethyl ether in the cytosol. patuletin 3'-O-methyltransferase, encoded by GLYMA.07G127700.
- S-adenosyl-L-methionine + quercetin -> S-adenosyl-L-homocysteine + rhamnetin in the cytosol. quercetin 7-O-methyltransferase, no gene assigned.
- H+ + NADPH + oxygen + quercetin -> NADP+ + H2O + gossypetin in the cytosol. quercetin 8-hydroxylase, no gene assigned.
- S-adenosyl-L-methionine + gossypetin -> H+ + S-adenosyl-L-homocysteine + 3,3',4',5,7-pentahydroxy-8-methoxyflavone in the cytosol. gossypetin 8-O-methyltransferase, encoded by GLYMA.07G127700.
- S-adenosyl-L-methionine + 3,3',4',5,7-pentahydroxy-8-methoxyflavone -> H+ + S-adenosyl-L-homocysteine + gossypetin 3',8-dimethyl ether in the cytosol. gossypetin 8-methyl ester 3'-O-methyltransferase, encoded by GLYMA.07G127700.
- S-adenosyl-L-methionine + quercetin -> H+ + S-adenosyl-L-homocysteine + isorhamnetin in the cytosol. flavone 3'-O-methyltransferase, encoded by GLYMA.07G127700 or GLYMA.01G004200 or GLYMA.05G223300 or GLYMA.08G030500 or GLYMA.05G223400 or GLYMA.08G030400 or G-11281.
- 3-phosphoadenylylsulfate + isorhamnetin -> H+ + adenosine 3',5'-bisphosphate + isorhamnetin 3-sulfate in the cytosol. RXN-10138, no gene assigned.
- 3-phosphoadenylylsulfate + isorhamnetin 3-sulfate -> H+ + adenosine 3',5'-bisphosphate + isorhamnetin 3, 4'-bisulfate in the cytosol. RXN-10244, no gene assigned.
- UDP-alpha;-D-glucose + quercetin -> H+ + UDP + quercetin 7-O-glucoside in the cytosol. RXN-8264, encoded by GLYMA.12G058300 or GLYMA.19G187400 or GLYMA.18G274400 or GLYMA.11G134300 or GLYMA.01G067100 or GLYMA.03G187300 or GLYMA.06G206700 or GLYMA.09G128400 or GLYMA.03G187100 or GLYMA.02G104600 or GLYMA.16G176000 or GLYMA.03G187200 or GLYMA.19G187700 or GLYMA.10G062600 or GLYMA.19G187000 or GLYMA.03G187400 or GLYMA.19G187500 or GLYMA.19G187100 or GLYMA.10G062300 or GLYMA.14G054400 or GLYMA.03G186900 or GLYMA.17G166500 or GLYMA.03G187000 or GLYMA.10G262700 or GLYMA.01G099400 or GLYMA.14G046500 or GLYMA.16G073900 or GLYMA.03G187600.
- UDP-alpha;-D-glucose + quercetin -> H+ + UDP + quercetin-3-glucoside in the cytosol. RXN1F-462, encoded by GLYMA.12G058300 or GLYMA.11G134300 or GLYMA.01G067100 or GLYMA.03G187300 or GLYMA.06G206700 or GLYMA.09G128400 or GLYMA.03G187100 or GLYMA.16G176000 or GLYMA.14G054400 or GLYMA.01G099400 or GLYMA.14G046500 or GLYMA.03G187600.
- 2 H+ + NADPH + (+)-taxifolin -> NADP+ + leucocyanidin in the cytosol. RXN-600, no gene assigned.
- H+ + NADPH + leucocyanidin -> NADP+ + H2O + (+)-catechin in the cytosol. RXN-1484, encoded by GLYMA.10G204800 or GLYMA.20G185700.
- oxygen + 2-oxoglutarate + leucocyanidin -> H+ + CO2 + succinate + 2 H2O + cyanidin in the cytosol. Leucocyanidin oxygenase, no gene assigned.
- UDP-alpha;-D-galactose + cyanidin -> UDP + cyanidin-3-O-beta;-D-galactoside in the cytosol. cyanidin 3-O-galactosyltransferase, encoded by GLYMA.13G094300 or GLYMA.17G065900.
- UDP-alpha;-D-xylose + cyanidin-3-O-beta;-D-galactoside -> H+ + UDP + cyanidin 3-O-(beta;-D-xylosyl-(1rarr;2)-beta;-D-galactoside) in the cytosol. cyanidin 3-O-galactoside 2''-O-xylosyltransferase, no gene assigned.
- UDP-alpha;-D-glucose + cyanidin 3-O-(beta;-D-xylosyl-(1rarr;2)-beta;-D-galactoside) -> H+ + UDP + cyanidin 3-O-(6-O-beta;-D-glucosyl-2-O-beta;-D-xylosyl-beta;-D-galactoside) in the cytosol. cyanidin 3-O-glactoside 2"-O-xyloside glucosykltransferase, no gene assigned.
- 1-O-(4-coumaroyl)-beta;-D-glucose + cyanidin 3-O-(6-O-beta;-D-glucosyl-2-O-beta;-D-xylosyl-beta;-D-galactoside) -> H+ + beta;-D-glucose + cyanidin O-O-[6-O-(6-O-4-hydroxycinnamoyl-beta;-D-glucosyl)-2-O-beta;-D-xylosyl-beta;-D-galactoside] in the cytosol. cyanidin 3-O-(6-O-glucosyl-2-O-xylosylgalactoside) 6'''-O-4-hydroxycinnamoyltransferase, no gene assigned.
- alpha;-D-glucose <-> beta;-D-glucose in the cytosol. ALDOSE-1-EPIMERASE-RXN, encoded by GLYMA.17G098400 or GLYMA.09G176100 or GLYMA.19G020700 or GLYMA.09G239800 or GLYMA.13G064200 or GLYMA.06G191500 or GLYMA.07G102900 or GLYMA.18G257700 or GLYMA.05G028400 or GLYMA.04G172800 or GLYMA.09G174900.
- Pumped-PROTON_c <-> H+ + beta;-D-glucose in the cytosol. GLC_tx, no gene assigned.
- beta;-D-glucose <-> D-Fructose in the cytosol. GLUCISOM_RXN_c, no gene assigned.
- UDP-D-glucose + D-Fructose <-> H+ + UDP + sucrose in the cytosol. Sucrose synthase, encoded by GLYMA.09G073600 or GLYMA.11G212700 or GLYMA.09G167000 or GLYMA.13G114000 or GLYMA.16G217200 or GLYMA.17G045800 or GLYMA.15G182600 or GLYMA.14G209900 or GLYMA.02G240400.
- galactinol + sucrose -> myo-inositol + raffinose in the cytosol. 2.4.1.82-RXN, encoded by GLYMA.05G040300 or GLYMA.05G003900 or GLYMA.06G179200 or GLYMA.17G111400 or GLYMA.03G137900 or GLYMA.04G190000 or GLYMA.13G160100 or GLYMA.06G175500 or GLYMA.09G016600 or GLYMA.04G145800 or GLYMA.14G010500 or GLYMA.02G303300 or GLYMA.19G004400.
- galactinol + raffinose -> myo-inositol + stachyose in the cytosol. 2.4.1.67-RXN, encoded by GLYMA.19G217700.
- H2O + stachyose -> raffinose + alpha;-D-galactose in the cytosol. RXN-11501, encoded by GLYMA.14G010500 or GLYMA.02G303300 or GLYMA.19G140700.
- ATP + alpha;-D-galactose -> H+ + ADP + alpha;-D-galactose 1-phosphate in the cytosol. GALACTOKIN-RXN, encoded by GLYMA.07G237700 or GLYMA.08G358800 or GLYMA.17G035800.
- UDP-alpha;-D-glucose + alpha;-D-galactose 1-phosphate -> UDP-alpha;-D-galactose + alpha;-D-glucose 1-phosphate in the cytosol. GALACTURIDYLYLTRANS-RXN, no gene assigned.
- UDP-alpha;-D-galactose + myo-inositol -> H+ + UDP + galactinol in the cytosol. 2.4.1.123-RXN, encoded by GLYMA.19G227800 or GLYMA.19G219100 or GLYMA.03G222000 or GLYMA.20G094500 or GLYMA.10G145300 or GLYMA.03G229800 or G-9692.
- galactinol + D-pinitol -> myo-inositol + galactopinitol A in the cytosol. RXN-8277, no gene assigned.
- galactinol + galactopinitol A -> myo-inositol + ciceritol in the cytosol. RXN-8279, no gene assigned.
- myo-inositol + ATP -> H+ + ADP + 1D-myo-inositol 3-monophosphate in the cytosol. MYO-INOSITOL-1-KINASE-RXN, encoded by GLYMA.02G226600 or GLYMA.14G193500.
- H2O + 1D-myo-inositol 3-monophosphate -> phosphate + myo-inositol in the cytosol. Myo-inositol-1(or 4)-monophosphatase, encoded by GLYMA.04G009800 or GLYMA.15G115500 or GLYMA.09G011100 or GLYMA.07G266200 or GLYMA.06G009800 or GLYMA.06G218300.
- NAD + myo-inositol -> H+ + NADH + scyllo-inosose in the cytosol. myo-inositol dehydrogenase, encoded by GLYMA.05G061300 or GLYMA.17G143100.
- ATP + 1D-myo-inositol 3-monophosphate -> H+ + ADP + D-myo-inositol (3,4)-bisphosphate in the cytosol. RXN-7202, no gene assigned.
- ATP + D-myo-inositol (3,4)-bisphosphate -> H+ + ADP + D-myo-inositol (3,4,6)-trisphosphate in the cytosol. RXN-7203, no gene assigned.
- ATP + D-myo-inositol (3,4,6)-trisphosphate -> H+ + ADP + D-myo-inositol (3,4,5,6)-tetrakisphosphate in the cytosol. RXN-7204, encoded by GLYMA.04G088000 or GLYMA.20G136300 or GLYMA.18G038800 or GLYMA.06G089800 or GLYMA.11G218500 or GLYMA.10G255000.
- ATP + D-myo-inositol (3,4,5,6)-tetrakisphosphate -> H+ + ADP + D-myo-inositol 1,3,4,5,6-pentakisphosphate in the cytosol. 2.7.1.134-RXN, encoded by GLYMA.16G092200 or GLYMA.20G136300 or GLYMA.10G255000 or GLYMA.09G206100 or GLYMA.17G089000 or GLYMA.06G089800 or GLYMA.18G038800 or GLYMA.04G088000 or GLYMA.11G218500.
- ATP + D-myo-inositol 1,3,4,5,6-pentakisphosphate -> H+ + ADP + 1D-myo-inositol 1,2,3,4,5,6-hexakisphosphate in the cytosol. RXN-7163, encoded by GLYMA.04G030000 or GLYMA.09G206100 or GLYMA.16G092200 or GLYMA.06G030100 or GLYMA.01G016700 or GLYMA.14G072200.
- H+ + ATP + 1D-myo-inositol 1,2,3,4,5,6-hexakisphosphate -> ADP + 1D-myoinositol 5-diphosphate 1,2,3,4,6-pentakisphosphate in the cytosol. 2.7.1.152-RXN, encoded by GLYMA.09G241100 or GLYMA.18G255000 or GLYMA.13G065500 or GLYMA.19G019100 or GLYMA.18G134400.
- ATP + 1D-myoinositol 5-diphosphate 1,2,3,4,6-pentakisphosphate -> ADP + 1D-myo-inositol 1,5-bis(diphosphate) 2,3,4,6-tetrakisphosphate in the cytosol. 2.7.4.24-RXN, encoded by GLYMA.09G241100 or GLYMA.18G255000 or GLYMA.13G065500 or GLYMA.19G019100 or GLYMA.18G134400.
- ATP + 1D-myoinositol 5-diphosphate 1,2,3,4,6-pentakisphosphate -> ADP + 3,5-bisdiphosphoinositol-1D-myo-inositol 2,3,4,6-tetrakisphosphate in the cytosol. RXN-10979, no gene assigned.
- H2O + 1D-myo-inositol 1,2,3,4,5,6-hexakisphosphate -> phosphate + D-myo-inositol (1,2,3,4,5)-pentakisphosphate in the cytosol. 6-phytase, no gene assigned.
- H2O + D-myo-inositol (1,2,3,4,5)-pentakisphosphate -> phosphate + D-myo-inositol (1,2,3,4) tetrakisphosphate in the cytosol. RXN-7301, no gene assigned.
- H2O + D-myo-inositol (1,2,3,4) tetrakisphosphate -> phosphate + D-myo-inositol (1,2,3) trisphosphate in the cytosol. RXN-7302, no gene assigned.
- H2O + D-myo-inositol (1,2,3) trisphosphate -> phosphate + D-myo-inositol (1,2) bisphosphate in the cytosol. RXN-7250, no gene assigned.
- H2O + D-myo-inositol (1,2) bisphosphate -> phosphate + 1D-myo-inositol 2-monophosphate in the cytosol. RXN-7246, no gene assigned.
- H2O + 1D-myo-inositol 2-monophosphate -> phosphate + myo-inositol in the cytosol. RXN-7253, no gene assigned.
- H2O + D-myo-inositol (1,2) bisphosphate -> phosphate + 1D-myo-inositol 1-monophosphate in the cytosol. RXN-7251, no gene assigned.
- H2O + 1D-myo-inositol 1-monophosphate -> phosphate + myo-inositol in the cytosol. Myo-inositol-1(or 4)-monophosphatase, encoded by GLYMA.04G009800 or GLYMA.15G115500 or GLYMA.09G011100 or GLYMA.07G266200 or GLYMA.06G009800 or GLYMA.06G218300.
- H2O + D-myo-inositol (1,2,3,4) tetrakisphosphate -> phosphate + D-myo-inositol (2,3,4) trisphosphate in the cytosol. RXN-7303, no gene assigned.
- H2O + D-myo-inositol (2,3,4) trisphosphate -> phosphate + D-myo-inositol (2,4) bisphosphate in the cytosol. RXN-7304, no gene assigned.
- H2O + D-myo-inositol (2,4) bisphosphate -> phosphate + 1D-myo-inositol 2-monophosphate in the cytosol. RXN-7305, no gene assigned.
- H+ + ATP + 1D-myo-inositol 1,2,3,4,5,6-hexakisphosphate -> ADP + 1D-myo-inositol 3-diphosphate 1,2,4,5,6-pentakisphosphate in the cytosol. RXN-10971, no gene assigned.
- ATP + 1D-myo-inositol 3-diphosphate 1,2,4,5,6-pentakisphosphate -> ADP + 3,5-bisdiphosphoinositol-1D-myo-inositol 2,3,4,6-tetrakisphosphate in the cytosol. RXN-10973, no gene assigned.
- H+ + ATP + 1D-myo-inositol 1,2,3,4,5,6-hexakisphosphate -> ADP + 1D-myo-inositol 1-diphosphate 2,3,4,5,6-pentakisphosphate in the cytosol. RXN-10972, encoded by GLYMA.09G241100 or GLYMA.18G255000 or GLYMA.13G065500 or GLYMA.19G019100 or GLYMA.18G134400.
- ATP + 1D-myo-inositol 1-diphosphate 2,3,4,5,6-pentakisphosphate -> ADP + 1D-myo-inositol 1,5-bis(diphosphate) 2,3,4,6-tetrakisphosphate in the cytosol. RXN-10974, encoded by GLYMA.09G241100 or GLYMA.18G255000 or GLYMA.13G065500 or GLYMA.19G019100 or GLYMA.18G134400.
- H2O + 1D-myo-inositol 1,2,3,4,5,6-hexakisphosphate -> phosphate + D-myo-inositol (1,2,3,5,6) pentakisphosphate in the cytosol. RXN-7241, encoded by GLYMA.11G255700 or GLYMA.18G001300 or GLYMA.08G351000.
- H2O + D-myo-inositol (1,2,3,5,6) pentakisphosphate -> phosphate + D-myo-inositol (1,2,5,6) tetrakisphosphate in the cytosol. RXN-7242, no gene assigned.
- H2O + D-myo-inositol (1,2,5,6) tetrakisphosphate -> phosphate + D-myo-inositol (1,2,6) trisphosphate in the cytosol. RXN-7244, no gene assigned.
- H2O + D-myo-inositol (1,2,6) trisphosphate -> phosphate + D-myo-inositol (1,2) bisphosphate in the cytosol. RXN-7245, no gene assigned.
- H2O + D-myo-inositol (1,2,3,5,6) pentakisphosphate -> phosphate + D-myo-inositol (1,2,3,6) tetrakisphosphate in the cytosol. RXN-7247, no gene assigned.
- H2O + D-myo-inositol (1,2,3,6) tetrakisphosphate -> phosphate + D-myo-inositol (1,2,3) trisphosphate in the cytosol. RXN-7248, no gene assigned.
- H2O + D-myo-inositol (1,2,3,6) tetrakisphosphate -> phosphate + D-myo-inositol (1,2,6) trisphosphate in the cytosol. RXN-7249, no gene assigned.
- H2O + 1D-myo-inositol 1,2,3,4,5,6-hexakisphosphate -> phosphate + D-myo-inositol (1,2,4,5,6)-pentakisphosphate in the cytosol. RXN0-1001, encoded by GLYMA.05G080100 or GLYMA.18G024700.
- H2O + D-myo-inositol (1,2,4,5,6)-pentakisphosphate -> phosphate + D-myo-inositol (1,2,5,6) tetrakisphosphate in the cytosol. RXN-7243, no gene assigned.